JX_bin_39_pep (JianfengLiu1/Biohydrogen_GEMs_iMeta): Arginine and proline metabolism
Organism: an organism or community that the file does not name
24 reactions and 15 genes.
The model file names no subsystems; reactions are grouped by the subsystem or pathway that their identifiers have in BiGG, VMH, KEGG or MetaCyc, so a group may be only a fragment of its pathway.

reaction | equation | compartment | EC | gene rule | PMID
Acetylornithine transaminase | N2-Acetyl-L-ornithine + 2-Oxoglutarate ⇌ N-Acetyl-L-glutamate 5-semialdehyde + L-Glutamate | cytosol | 2.6.1.11 | JX_bin_39_GM000812 | -
N-acetyl-g-glutamyl-phosphate reductase | N-Acetyl-L-glutamate 5-semialdehyde + NADP+ + Phosphate ⇌ N-Acetyl-L-glutamyl 5-phosphate + H+ + NADPH | cytosol | 1.2.1.38 | JX_bin_39_GM000810 | -
N-acetylornithine deacetylase | N-Acetyl-L-glutamate 5-semialdehyde + H2O → Acetate + L-Glutamate 5-semialdehyde | cytosol | - | - | -
L-glutamate 5-semialdehyde dehydratase (spontaneous) | L-Glutamate 5-semialdehyde → 1-Pyrroline-5-carboxylate + H2O + H+ | cytosol | - | none (spontaneous) | -
Pyrroline-5-carboxylate reductase | 1-Pyrroline-5-carboxylate + 2 H+ + NADPH → NADP+ + L-Proline | cytosol | 1.5.1.2 | JX_bin_39_GM000786 | -
Pyrroline-5-carboxylate reductase(nadh) | 1-Pyrroline-5-carboxylate + 2 H+ + NADH → NAD+ + L-Proline | cytosol | 1.5.1.2, 1.5.99.8 | JX_bin_39_GM000786 | -
Ornithine transaminase | 2-Oxoglutarate + Ornithine ⇌ L-Glutamate 5-semialdehyde + L-Glutamate | cytosol | 2.6.1.13 | JX_bin_39_GM000812 | -
N-acetylglutamate synthase | Acetyl-CoA + L-Glutamate → N-Acetyl-L-glutamate + CoA + H+ | cytosol | 2.3.1.1 | JX_bin_39_GM000811 | -
Acetylglutamate kinase | N-Acetyl-L-glutamate + ATP → N-Acetyl-L-glutamyl 5-phosphate + ADP | cytosol | 2.7.2.8 | JX_bin_39_GM000302 | -
Glutamate 5-kinase | ATP + L-Glutamate → ADP + L-Glutamate 5-phosphate | cytosol | 2.7.2.11 | JX_bin_39_GM000285 | -
Glutamate-5-semialdehyde dehydrogenase | L-Glutamate 5-phosphate + H+ + NADPH → L-Glutamate 5-semialdehyde + NADP+ + Phosphate | cytosol | 1.2.1.41 | JX_bin_39_GM000286 | -
Adenosylmethionine decarboxylase | S-Adenosyl-L-methionine + H+ → S-Adenosylmethioninamine + CO2 | cytosol | 4.1.1.50 | JX_bin_39_GM000937 | -
Spermidine synthase | S-Adenosylmethioninamine + Putrescine → 5-Methylthioadenosine + H+ + Spermidine | cytosol | 2.5.1.16 | JX_bin_39_GM000752 | -
5  methylthioadenosine phosphorylase | 5-Methylthioadenosine + Phosphate → 5-Methylthio-5-deoxy-D-ribose 1-phosphate + Adenine | cytosol | 2.4.2.28 | JX_bin_39_GM000901 | -
5-methylthioribose-1-phosphate isomerase | 5-Methylthio-5-deoxy-D-ribose 1-phosphate ⇌ 5-Methylthio-5-deoxy-D-ribulose 1-phosphate | cytosol | 5.3.1.23 | - | -
Ornithine carbamoyltransferase | Carbamoyl phosphate + Ornithine ⇌ L-Citrulline + H+ + Phosphate | cytosol | 2.1.3.3 | JX_bin_39_GM000813 | -
Argininosuccinate synthase | L-Aspartate + ATP + L-Citrulline → AMP + N(omega)-(L-Arginino)succinate + H+ + Diphosphate | cytosol | 6.3.4.5 | JX_bin_39_GM000814 | -
Argininosuccinate lyase | N(omega)-(L-Arginino)succinate ⇌ L-Arginine + Fumarate | cytosol | 4.3.2.1 | JX_bin_39_GM000815 | -
Arginine decarboxylase | L-Arginine + H+ → Agmatine + CO2 | cytosol | 4.1.1.19 | JX_bin_39_GM000297 | -
Agmatinase | Agmatine + H2O → Putrescine + Urea | cytosol | 3.5.3.11 | JX_bin_39_GM000751 | -
Ornithine Decarboxylase | H+ + Ornithine → CO2 + Putrescine | cytosol | 4.1.1.17 | JX_bin_39_GM000297 | -
L hydroxyproline reductase  NAD | L 1 Pyrroline 3 hydroxy 5 carboxylate + 2 H+ + NADH → Trans 4 Hydroxy L proline + NAD+ | cytosol | 1.5.1.12, 1.5.1.2 | JX_bin_39_GM000786 | -
L hydroxyproline reductase  NADP | L 1 Pyrroline 3 hydroxy 5 carboxylate + 2 H+ + NADPH ⇌ Trans 4 Hydroxy L proline + NADP+ | cytosol | 1.5.1.12, 1.5.1.2 | JX_bin_39_GM000786 | -
Trans-4-Hydroxy-L-proline:NAD+ 5-oxidoreductase Arginine and proline metabolism EC:1.5.1.2 | Trans 4 Hydroxy L proline + NAD+ ⇌ L 1 Pyrroline 3 hydroxy 5 carboxylate + 2 H+ + NADH | cytosol | 1.5.1.12, 1.5.1.2 | - | -